2-oxoglutarate decarboxylation to succinyl-CoA in an organism or community that the file does not name
Subsystem of seed_model_SEED_model (FarukEfe/McMasterU-iGEM-2025-Modelling), a genome-scale metabolic model of an organism or community that the file does not name. It holds 3 reactions.
The model file names no subsystems; reactions are grouped by the subsystem or pathway that their identifiers have in BiGG, VMH, KEGG or MetaCyc, so a group may be only a fragment of its pathway.

- CO2 + Oxo-glutarate-dehydro-suc-DH-lipoyl => 2-Oxoglutarate + 2 H+ + Oxo-glutarate-dehydrogenase-lipoyl in the mitochondria_0. alpha ketoglutarate dehydrogenase m0 (EC 1.2.4.2), encoded by unknown gene.
- NAD + Oxo-glutarate-dehydrogenase-DH-lipoyl <=> NADH + H+ + Oxo-glutarate-dehydrogenase-lipoyl in the mitochondria_0. RXN-7716 (EC 1.8.1.4), encoded by unknown gene.
- CoA + Oxo-glutarate-dehydro-suc-DH-lipoyl => H+ + Succinyl-CoA + Oxo-glutarate-dehydrogenase-DH-lipoyl in the mitochondria_0. dihydrolipoyllysine residue succinyltransferase m0 (EC 2.3.1.61), encoded by unknown gene.